Pathway: Pyrimidine metabolism - Mycobacterium canettii CIPT 140070008
KEGG pathway mcv00240
Organism: Mycobacterium canettii CIPT 140070008 (Prokaryotes > Bacteria > Actinomycetota > Mycobacterium)
Derived from the reference map by orthology, which does not show that the pathway is active here.
Class: Metabolism > Nucleotide metabolism

## Pyrimidine deoxyribonucleotide biosynthesis, UDP => dTTP (module M00938, complete in this genome)
Step 1: UDP => dUDP. dUDP + Thioredoxin disulfide + H2O <=> Thioredoxin + UDP (R02018, EC 1.17.4.1). Catalysed by ribonucleoside-diphosphate reductase alpha chain: nrdZ (BN43_10622), nrdE (BN43_60034); ribonucleoside-diphosphate reductase beta chain: nrdB (BN43_10262), nrdF (BN43_31144), nrdF (BN43_60031).
Step 2: dUDP <=> dUTP. ATP + dUDP <=> ADP + dUTP (R02331, EC 2.7.4.6). Catalysed by nucleoside-diphosphate kinase: ndkA (BN43_40105).
Step 3: dUTP => dUMP. dUTP + H2O <=> dUMP + Diphosphate (R02100, EC 3.6.1.23). Catalysed by dUTP diphosphatase: dut (BN43_40370).
Step 4: dUMP => dTMP. dUMP + 5,10-Methylenetetrahydrofolate <=> Dihydrofolate + dTMP (R02101, EC 2.1.1.45). Catalysed by thymidylate synthase: thyA (BN43_40449). Alternatively: 5,10-Methylenetetrahydrofolate + dUMP + NADPH + H+ <=> Tetrahydrofolate + dTMP + NADP+ (R06613, EC 2.1.1.148). Catalysed by thymidylate synthase (FAD): thyX (BN43_40438).
Step 5: dTMP => dTDP. ATP + dTMP <=> ADP + dTDP (R02094, EC 2.7.4.9). Catalysed by dTMP kinase: tmk (BN43_60256).
Step 6: dTDP <=> dTTP. ATP + dTDP <=> ADP + dTTP (R02093, EC 2.7.4.6). Catalysed by nucleoside-diphosphate kinase: ndkA.

## Pyrimidine ribonucleotide biosynthesis, UMP => UDP/UTP,CDP/CTP (module M00052, complete in this genome)
Step 1: UMP <=> UDP. ATP + UMP <=> ADP + UDP (R00158, EC 2.7.4.22). Catalysed by uridylate kinase: pyrH (BN43_40584).
Step 2: UDP <=> UTP. ATP + UDP <=> ADP + UTP (R00156, EC 2.7.4.6). Catalysed by nucleoside-diphosphate kinase: ndkA.
Step 3: UTP => CTP. ATP + UTP + Ammonia <=> ADP + Orthophosphate + CTP (R00571, EC 6.3.4.2). Catalysed by CTP synthase: pyrG (BN43_30819). Alternatively: ATP + UTP + L-Glutamine + H2O <=> ADP + Orthophosphate + CTP + L-Glutamate (R00573, EC 6.3.4.2). Catalysed by CTP synthase: pyrG.
Step 4: CTP <=> CDP. ATP + CDP <=> ADP + CTP (R00570, EC 2.7.4.6). Catalysed by nucleoside-diphosphate kinase: ndkA.

## Deoxyribonucleotide biosynthesis, ADP/GDP/CDP/UDP => dATP/dGTP/dCTP/dUTP (module M00053, complete in this genome)
Step 1: ADP => dADP. dADP + Thioredoxin disulfide + H2O <=> Thioredoxin + ADP (R02017, EC 1.17.4.1). Catalysed by ribonucleoside-diphosphate reductase alpha chain: nrdZ, nrdE; ribonucleoside-diphosphate reductase beta chain: nrdB, nrdF.
Step 2: dADP => dATP. ATP + dADP <=> ADP + dATP (R01137, EC 2.7.4.6). Catalysed by nucleoside-diphosphate kinase: ndkA.
Step 3: New starting compound: GDP => dGDP. dGDP + Thioredoxin disulfide + H2O <=> GDP + Thioredoxin (R02019, EC 1.17.4.1). Catalysed by ribonucleoside-diphosphate reductase alpha chain: nrdZ, nrdE; ribonucleoside-diphosphate reductase beta chain: nrdB, nrdF.
Step 4: dGDP => dGTP. ATP + dGDP <=> ADP + dGTP (R01857, EC 2.7.4.6). Catalysed by nucleoside-diphosphate kinase: ndkA.
Step 5: New starting compound: CDP => dCDP. dCDP + Thioredoxin disulfide + H2O <=> Thioredoxin + CDP (R02024, EC 1.17.4.1). Catalysed by ribonucleoside-diphosphate reductase alpha chain: nrdZ, nrdE; ribonucleoside-diphosphate reductase beta chain: nrdB, nrdF.
Step 6: dCDP <=> dCTP. ATP + dCDP <=> ADP + dCTP (R02326, EC 2.7.4.6). Catalysed by nucleoside-diphosphate kinase: ndkA.
Step 7: New starting compound: UDP => dUDP. Reaction R02018 (nrdZ, nrdE, nrdB, nrdF), as in step 1 of module M00938.
Step 8: dUDP <=> dUTP. Reaction R02331 (ndkA), as in step 2 of module M00938.

## De novo pyrimidine biosynthesis, glutamine (+ PRPP) => UMP (module M00051, partly present)
Step 1: L-Glutamine => Carbamoyl phosphate. 2 ATP + L-Glutamine + HCO3- + H2O <=> 2 ADP + Orthophosphate + L-Glutamate + Carbamoyl phosphate (R00575, EC 6.3.5.5). Catalysed by carbamoyl-phosphate synthase large subunit: carB (BN43_30491); carbamoyl-phosphate synthase small subunit: carA (BN43_30488).
Step 2: Carbamoyl phosphate => N-Carbamoyl-L-aspartate. Carbamoyl phosphate + L-Aspartate <=> Orthophosphate + N-Carbamoyl-L-aspartate (R01397, EC 2.1.3.2). Catalysed by aspartate carbamoyltransferase catalytic subunit: pyrB (BN43_30485).
Step 3: N-Carbamoyl-L-aspartate <=> (S)-Dihydroorotate. (S)-Dihydroorotate + H2O <=> N-Carbamoyl-L-aspartate (R01993, EC 3.5.2.3). Catalysed by dihydroorotase: pyrC (BN43_30486).
Step 4: (S)-Dihydroorotate <=> Orotate. (S)-Dihydroorotate + Quinone <=> Orotate + Hydroquinone (R01868, EC 1.3.5.2). Catalysed by dihydroorotate dehydrogenase: pyrD (BN43_31358).
Step 5: Orotate + 5-Phospho-alpha-D-ribose 1-diphosphate <=> Orotidine 5'-phosphate. Orotidine 5'-phosphate + Diphosphate <=> Orotate + 5-Phospho-alpha-D-ribose 1-diphosphate (R01870, EC 2.4.2.10). Catalysed by orotate phosphoribosyltransferase: pyrE (BN43_10415).
Step 6: Orotidine 5'-phosphate => UMP. Orotidine 5'-phosphate <=> UMP + CO2 (R00965, EC 4.1.1.23). Catalysed by orotidine-5'-phosphate decarboxylase: pyrF (BN43_30492).

## Further reactions
- Uracil => UMP. UMP + Diphosphate <=> Uracil + 5-Phospho-alpha-D-ribose 1-diphosphate (R00966, EC 2.4.2.9). Catalysed by uracil phosphoribosyltransferase: upp (BN43_60326); pyrimidine operon attenuation protein / uracil phosphoribosyltransferase: pyrR (BN43_30484).
- dUMP => dUDP. ATP + dUMP <=> ADP + dUDP (R02098, EC 2.7.4.9). Catalysed by dTMP kinase: tmk.
- Deoxyuridine <=> Uracil. Deoxyuridine + Orthophosphate <=> Uracil + 2-Deoxy-D-ribose 1-phosphate (R02484, EC 2.4.2.4). Catalysed by thymidine phosphorylase: deoA (BN43_60333).
- Thymidine <=> Thymine + 2-Deoxy-D-ribose 1-phosphate. Thymidine + Orthophosphate <=> Thymine + 2-Deoxy-D-ribose 1-phosphate (R01570, EC 2.4.2.4). Catalysed by thymidine phosphorylase: deoA.
- dTTP => dTMP. dTTP + H2O <=> dTMP + Diphosphate (R11323, EC 3.6.1.9, 3.6.1.-). Catalysed by nucleoside triphosphate diphosphatase: BN43_30049; nucleoside triphosphate pyrophosphatase: BN43_60297.
- UTP => UMP. UTP + H2O <=> UMP + Diphosphate (R00662, EC 3.6.1.9, 3.6.1.-). Catalysed by nucleoside triphosphate diphosphatase: BN43_30049; nucleoside triphosphate pyrophosphatase: BN43_60297.
- CTP => CMP. CTP + H2O <=> CMP + Diphosphate (R00515, EC 3.6.1.9, 3.6.1.-). Catalysed by nucleoside triphosphate diphosphatase: BN43_30049; nucleoside triphosphate pyrophosphatase: BN43_60297.
- CMP <=> CDP. ATP + CMP <=> ADP + CDP (R00512, EC 2.7.4.25). Catalysed by CMP/dCMP kinase: cmk (BN43_30836).
- dCMP <=> dCDP. ATP + dCMP <=> ADP + dCDP (R01665, EC 2.7.4.25). Catalysed by CMP/dCMP kinase: cmk.
- 2'-Deoxy-5-hydroxymethylcytidine-5'-diphosphate => 2'-Deoxy-5-hydroxymethylcytidine-5'-triphosphate. 2'-Deoxy-5-hydroxymethylcytidine-5'-diphosphate + ATP <=> 2'-Deoxy-5-hydroxymethylcytidine-5'-triphosphate + ADP (R00139, EC 2.7.4.6). Catalysed by nucleoside-diphosphate kinase: ndkA.
- Deoxycytidine => Deoxyuridine. Deoxycytidine + H2O <=> Deoxyuridine + Ammonia (R02485, EC 3.5.4.5). Catalysed by cytidine deaminase: cdd (BN43_60334).
- dCTP => dUTP. dCTP + H2O <=> dUTP + Ammonia (R02325, EC 3.5.4.13). Catalysed by dCTP deaminase: dcd (BN43_10355).
- Cytidine => Uridine. Cytidine + H2O <=> Uridine + Ammonia (R01878, EC 3.5.4.5). Catalysed by cytidine deaminase: cdd.

## Modules complete in this genome
- Pyrimidine ribonucleotide biosynthesis, UMP => UDP/UTP,CDP/CTP (M00052)
- Deoxyribonucleotide biosynthesis, ADP/GDP/CDP/UDP => dATP/dGTP/dCTP/dUTP (M00053)
- Pyrimidine deoxyribonucleotide biosynthesis, UDP => dTTP (M00938)
